AGORA2 Pseudomonas stutzeri TS44: Histidine metabolism
Organism: Pseudomonas stutzeri TS44
13 reactions and 16 genes.
Reactions are grouped by the subsystem they have in other AGORA2 strains.

1. ATP phosphoribosyltransferase (ATPPRT), EC 2.4.2.17
   ATP + 5-Phospho-alpha-D-ribose 1-diphosphate -> Diphosphate + 1-(5-Phosphoribosyl)-ATP  (cytoplasm)
   Genes: 477228.3.1048_1.peg or 477228.3.3250_2.peg

2. phosphoribosyl-ATP pyrophosphatase (PRATPP), EC 3.6.1.31
   H2O + 1-(5-Phosphoribosyl)-ATP -> H+ + Diphosphate + 1-(5-Phosphoribosyl)-AMP  (cytoplasm)
   Genes: 477228.3.621_4.peg

3. phosphoribosyl-AMP cyclohydrolase (PRAMPC), EC 3.5.4.19
   H2O + 1-(5-Phosphoribosyl)-AMP -> 1-(5-Phosphoribosyl)-5-[(5-phosphoribosylamino)methylideneamino]imidazole-4-carboxamide  (cytoplasm)
   Genes: 477228.3.620_5.peg

4. 1-(5-phosphoribosyl)-5-[(5-phosphoribosylamino)methylideneamino)imidazole-4-carboxamide isomerase (PRMICI), EC 5.3.1.16
   1-(5-Phosphoribosyl)-5-[(5-phosphoribosylamino)methylideneamino]imidazole-4-carboxamide <-> 5-[(5-phospho-1-deoxyribulos-1-ylamino)methylideneamino]-1-(5-phosphoribosyl)imidazole-4-carboxamide  (cytoplasm)
   Genes: 477228.3.733_6.peg

5. Imidazole-glycerol-3-phosphate synthase (IG3PS), EC 2.4.2.-
   L-glutamine + 5-[(5-phospho-1-deoxyribulos-1-ylamino)methylideneamino]-1-(5-phosphoribosyl)imidazole-4-carboxamide -> 5-Amino-1-(5-Phospho-D-ribosyl)imidazole-4-carboxamide + D-erythro-1-(Imidazol-4-yl)glycerol 3-phosphate + L-glutamate + H+  (cytoplasm)
   Genes: 477228.3.734_7.peg

6. imidazoleglycerol-phosphate dehydratase (IGPDH), EC 4.2.1.19
   D-erythro-1-(Imidazol-4-yl)glycerol 3-phosphate -> H2O + 3-(Imidazol-4-yl)-2-oxopropyl phosphate  (cytoplasm)
   Genes: 477228.3.735_8.peg

7. Histidinol-phosphate aminotransferase (EC 2.6.1.9) (HSTPTr)
   2-Oxoglutarate + L-Histidinol phosphate <-> L-glutamate + 3-(Imidazol-4-yl)-2-oxopropyl phosphate  (cytoplasm)
   Genes: 477228.3.1046_9.peg

8. histidinol-phosphatase (HISTP), EC 3.1.3.15
   H2O + L-Histidinol phosphate -> L-Histidinol + phosphate  (cytoplasm)
   Genes: 477228.3.411_11.peg

9. histidinol dehydrogenase (HISTD), EC 1.1.1.23
   H2O + L-Histidinol + 2 NAD+ -> 3 H+ + L-histidine + 2 NADH  (cytoplasm)
   Genes: 477228.3.1047_15.peg

10. L-histidinol:NAD+ oxidoreductase (HISTDOX)
   L-Histidinol + NAD+ <-> H+ + L-Histidinal + NADH  (cytoplasm)
   Genes: YO5_RS05150

11. L-histidinal:NAD+ oxidoreductase (HISTLOX)
   H2O + L-Histidinal + NAD+ -> 2 H+ + L-histidine + NADH  (cytoplasm)
   Genes: YO5_RS05150

12. Imidazole Acetaldeyde Dehydrogenase (IMACTD), EC 1.2.1.3
   H2O + imidazole-4-acetaldehyde + NAD+ -> 2 H+ + imidazol-4-ylacetate + NADH  (cytoplasm)
   Genes: YO5_RS17145 or YO5_RS01260 or YO5_RS19380 or YO5_RS16295

13. iad[c] amidohydrolase (INHINDH), EC 3.5.1.4
   H2O + Indole-3-acetamide -> indole-3-acetate + Ammonium  (cytoplasm)
   Genes: YO5_RS08660

Genes: 477228.3.1048_1.peg, 477228.3.3250_2.peg, 477228.3.1047_15.peg, YO5_RS05150, 477228.3.411_11.peg, 477228.3.1046_9.peg, 477228.3.734_7.peg, 477228.3.735_8.peg, YO5_RS17145, YO5_RS01260, YO5_RS19380, YO5_RS16295, YO5_RS08660, 477228.3.620_5.peg, 477228.3.621_4.peg, 477228.3.733_6.peg